# Glycolysis / Gluconeogenesis - Anaplasma marginale St. Maries
KEGG pathway ama00010
Organism: Anaplasma marginale St. Maries (Prokaryotes > Bacteria > Alphaproteobacteria > Anaplasma)
Projected from a reference pathway through KEGG orthologs, so not all of it need apply to this organism.
Class: Metabolism > Carbohydrate metabolism

[Pyruvate oxidation, pyruvate => acetyl-CoA (module M00307, complete in this genome)]
1) Pyruvate + Thiamin diphosphate => 2-(alpha-Hydroxyethyl)thiamine diphosphate. Pyruvate + Thiamin diphosphate <=> 2-(alpha-Hydroxyethyl)thiamine diphosphate + CO2 (R00014, EC 1.2.4.1). Catalysed by pyruvate dehydrogenase E1 component subunit alpha: pdhA (AM101); pyruvate dehydrogenase E1 component subunit beta: pdhB (AM1351).
2) 2-(alpha-Hydroxyethyl)thiamine diphosphate + Enzyme N6-(lipoyl)lysine <=> [Dihydrolipoyllysine-residue acetyltransferase] S-acetyldihydrolipoyllysine + Thiamin diphosphate (R03270, EC 1.2.4.1). Catalysed by pyruvate dehydrogenase E1 component subunit alpha: pdhA; pyruvate dehydrogenase E1 component subunit beta: pdhB.
3) [Dihydrolipoyllysine-residue acetyltransferase] S-acetyldihydrolipoyllysine <=> Acetyl-CoA + Enzyme N6-(dihydrolipoyl)lysine. Acetyl-CoA + Enzyme N6-(dihydrolipoyl)lysine <=> CoA + [Dihydrolipoyllysine-residue acetyltransferase] S-acetyldihydrolipoyllysine (R02569, EC 2.3.1.12). Catalysed by pyruvate dehydrogenase E2 component (dihydrolipoyllysine-residue acetyltransferase): pdhC (AM1192).
Alternative to steps 1-3: Pyruvate => Acetyl-CoA. Pyruvate + CoA + NAD+ <=> Acetyl-CoA + CO2 + NADH + H+ (R00209, EC 1.2.1.104). Catalysed by pyruvate dehydrogenase E1 component subunit alpha: pdhA; pyruvate dehydrogenase E1 component subunit beta: pdhB; dihydrolipoyl dehydrogenase: gor (AM215), lpdA (AM797); pyruvate dehydrogenase E2 component (dihydrolipoyllysine-residue acetyltransferase): pdhC.
4) Enzyme N6-(dihydrolipoyl)lysine <=> Enzyme N6-(lipoyl)lysine. Enzyme N6-(dihydrolipoyl)lysine + NAD+ <=> Enzyme N6-(lipoyl)lysine + NADH + H+ (R07618, EC 1.8.1.4). Catalysed by dihydrolipoyl dehydrogenase: gor, lpdA.

[Gluconeogenesis, oxaloacetate => fructose-6P (module M00003, partly present)]
1) Oxaloacetate => Phosphoenolpyruvate. Reaction R00431 or R00726 or R00341. No gene is listed for this step.
2) Phosphoenolpyruvate <=> 2-Phospho-D-glycerate. 2-Phospho-D-glycerate <=> Phosphoenolpyruvate + H2O (R00658, EC 4.2.1.11). Catalysed by enolase 1/2/3: eno (AM600).
3) 2-Phospho-D-glycerate <=> 3-Phospho-D-glycerate (R01518, EC 5.4.2.12). Catalysed by 2,3-bisphosphoglycerate-independent phosphoglycerate mutase: yibO (AM802).
4) 3-Phospho-D-glycerate <=> 3-Phospho-D-glyceroyl phosphate. ATP + 3-Phospho-D-glycerate <=> ADP + 3-Phospho-D-glyceroyl phosphate (R01512, EC 2.7.2.3). Catalysed by phosphoglycerate kinase: pgk (AM1326).
5) 3-Phospho-D-glyceroyl phosphate <=> D-Glyceraldehyde 3-phosphate. D-Glyceraldehyde 3-phosphate + Orthophosphate + NAD+ <=> 3-Phospho-D-glyceroyl phosphate + NADH + H+ (R01061, EC 1.2.1.12). Catalysed by glyceraldehyde 3-phosphate dehydrogenase (phosphorylating): gapB (AM1283).
6) D-Glyceraldehyde 3-phosphate <=> Glycerone phosphate (R01015, EC 5.3.1.1). Catalysed by triosephosphate isomerase (TIM): tpiA (AM559).
7) Glycerone phosphate + D-Glyceraldehyde 3-phosphate <=> D-Fructose 1,6-bisphosphate. D-Fructose 1,6-bisphosphate <=> Glycerone phosphate + D-Glyceraldehyde 3-phosphate (R01068, EC 4.1.2.13). Catalysed by fructose-bisphosphate aldolase, class I: fbaB (AM1194).
8) D-Fructose 1,6-bisphosphate => D-Fructose 6-phosphate. D-Fructose 1,6-bisphosphate + H2O <=> D-Fructose 6-phosphate + Orthophosphate (R00762, EC 3.1.3.11). Catalysed by fructose-1,6-bisphosphatase II: glpX (AM964).

[Further reactions]
Pyruvate <=> Phosphoenolpyruvate. ATP + Pyruvate + Orthophosphate <=> AMP + Phosphoenolpyruvate + Diphosphate (R00206, EC 2.7.9.1). Catalysed by pyruvate, orthophosphate dikinase: ppdK (AM195).

[Modules complete in this genome]
Pyruvate oxidation, pyruvate => acetyl-CoA (M00307)
